AGORA 1.03 Bifidobacterium longum NCC2705: Thiamine metabolism
Organism: Bifidobacterium longum NCC2705
9 reactions and 10 genes.

1. 4-amino-5-hydroxymethyl-2-methylpyrimidine synthetase (AHMMPS)
   5-amino-1-(5-phospho-D-ribosyl)imidazole + H2O => 4-Amino-5-hydroxymethyl-2-methylpyrimidine + glycolaldehyde + 0.5 O2 + phosphate  (cytosol)
   Genes: 206672.9.peg.122

2. hydroxymethylpyrimidine kinase (ATP) (HMPK1), EC 2.7.1.49
   4-Amino-5-hydroxymethyl-2-methylpyrimidine + ATP => 4-Amino-2-methyl-5-phosphomethylpyrimidine + ADP + H+  (cytosol)
   Genes: 206672.9.peg.120

3. phosphomethylpyrimidine kinase (PMPK), EC 2.7.4.7
   4-Amino-2-methyl-5-phosphomethylpyrimidine + ATP => 2-Methyl-4-amino-5-hydroxymethylpyrimidine diphosphate + ADP  (cytosol)
   Genes: 206672.9.peg.120

4. thiamine-phosphate diphosphorylase (TMPPP), EC 2.5.1.3
   2-Methyl-4-amino-5-hydroxymethylpyrimidine diphosphate + 4-Methyl-5-(2-phosphoethyl)-thiazole + H+ => Diphosphate + Thiamin monophosphate  (cytosol)
   Genes: 206672.9.peg.122

5. 4-amino-2-methyl-5-phosphomethylpyrimidine synthetase (AMPMS2)
   5-amino-1-(5-phospho-D-ribosyl)imidazole + H2O + NAD+ => 4-Amino-2-methyl-5-phosphomethylpyrimidine + 2 Formate + 3 H+ + NADH  (cytosol)
   Genes: 206672.9.peg.112

6. thiazole phosphate synthesis (THZPSN)
   ATP + L-cysteine + 1-deoxy-D-xylulose 5-phosphate + L-tyrosine => 4-Hydroxy-benzyl alcohol + 4-Methyl-5-(2-phosphoethyl)-thiazole + L-alanine + AMP + CO2 + H2O + H+ + Diphosphate  (cytosol)
   Genes: 206672.9.peg.237 and 206672.9.peg.760 and 206672.9.peg.761 and 206672.9.peg.762

7. Thiamin Pyrophosphokinase (Ec 2.7.6.2) (TMDPK)
   ATP + Thiamin => AMP + H+ + Thiamine diphosphate  (cytosol)
   Genes: 206672.9.peg.222

8. thiaminase (TMN), EC 3.5.99.2
   H2O + Thiamin => 4-Amino-5-hydroxymethyl-2-methylpyrimidine + 4-Methyl-5-(2-hydroxyethyl)-thiazole + H+  (cytosol)
   Genes: 206672.9.peg.503

9. hydroxyethylthiazole kinase (HETZK), EC 2.7.1.50
   4-Methyl-5-(2-hydroxyethyl)-thiazole + ATP => 4-Methyl-5-(2-phosphoethyl)-thiazole + ADP + H+  (cytosol)
   Genes: 206672.9.peg.123